ubiquinol-10 biosynthesis (prokaryotic) in an organism or community that the file does not name
Subsystem of output (mishakula-group/BioEMMA_article), a genome-scale metabolic model of an organism or community that the file does not name. It holds 12 reactions and 3 genes.

1. rxn03391 (rxn03391_c0), EC 2.1.1.201
   S-Adenosyl-L-methionine + 2-Hexaprenyl-6-methoxy-1,4-benzoquinone => H+ + S-Adenosyl-homocysteine + 2-Hexaprenyl-3-methyl-6-methoxy-1,4-benzoquinone  (cytosol)
   Genes: GJPNBCKF_03113

2. S-adenosyl-L-methionine:3-(all-trans-octaprenyl)benzene-1,2-diol 2-O-methyltransferase (rxn03395_c0), EC 2.1.1.222
   S-Adenosyl-L-methionine + 2-Octaprenyl-6-hydroxyphenol <=> H+ + S-Adenosyl-homocysteine + 2-Octaprenyl-6-methoxyphenol  (cytosol)
   Genes: GJPNBCKF_00955

3. S-adenosyl-L-methionine:2-nonaprenyl-3-methyl-5-hydroxy-6-methoxy-1,4-benzoquinone 3-O-methyltransferase (rxn05003_c0), EC 2.1.1.64
   S-Adenosyl-L-methionine + 3-Demethylubiquinone-9 <=> S-Adenosyl-homocysteine + Ubiquinone-9  (cytosol)
   Genes: GJPNBCKF_00955

4. 5-demethylubiquinone-8 methyltransferase (rxn08353_c0), EC 2.1.1.64
   S-Adenosyl-L-methionine + 2-Octaprenyl-3-methyl-5-hydroxy-6-methoxy-1,4-benzoquinol <=> H+ + S-Adenosyl-homocysteine + Ubiquinol-8  (cytosol)
   Genes: GJPNBCKF_00955

5. 3-demethylubiquinone-9 3-o-methyltransferase (rxn11946_c0), EC 2.1.1.64
   S-Adenosyl-L-methionine + 2-Octaprenyl-3-methyl-5-hydroxy-6-methoxy-1,4-benzoquinone <=> H+ + S-Adenosyl-homocysteine + Ubiquinone-8  (cytosol)
   Genes: GJPNBCKF_00955

6. S-adenosyl-L-methionine:3-polyprenylcatechol 1-O-methyltransferase (rxn14029_c0), EC 2.1.1.222
   S-Adenosyl-L-methionine + 3-Polyprenylcatechol <=> H+ + S-Adenosyl-homocysteine + 2-Polyprenyl-6-methoxyphenol  (cytosol)
   Genes: GJPNBCKF_00955

7. R08781 (rxn15785_c0), EC 2.1.1.64
   S-Adenosyl-L-methionine + 2-Polyprenyl-3-methyl-5-hydroxy-6-methoxy-1,4-benzoquinone <=> H+ + S-Adenosyl-homocysteine + Q  (cytosol)
   Genes: GJPNBCKF_00955

8. rxn03397_c0, EC 2.1.1.201
   S-Adenosyl-L-methionine + 2-Octaprenyl-6-methoxy-1,4-benzoquinone => H+ + S-Adenosyl-homocysteine + 2-Octaprenyl-3-methyl-6-methoxy-1,4-benzoquinone  (cytosol)
   Genes: GJPNBCKF_03113

9. rxn03894 (rxn03894_c0), EC 2.5.1.39
   4-Hydroxybenzoate + all-trans-Hexaprenyl diphosphate => PPi + H+ + 3-Hexaprenyl-4-hydroxybenzoate  (cytosol)
   Genes: GJPNBCKF_01729

10. solanesyl-diphosphate:4-hydroxybenzoate nonaprenyltransferase (rxn05034_c0), EC 2.5.1.39
   4-Hydroxybenzoate + Solanesyl diphosphate => PPi + H+ + Nonaprenyl-4-hydroxybenzoate  (cytosol)
   Genes: GJPNBCKF_01729

11. 2-Octaprenyl-6-methoxy-benzoquinol methylase (rxn09039_c0), EC 2.1.1.201
   S-Adenosyl-L-methionine + 2-Octaprenyl-6-methoxy-1,4-benzoquinol => H+ + S-Adenosyl-homocysteine + 2-Octaprenyl3-methyl-6-methoxy- 1,4-benzoquinol  (cytosol)
   Genes: GJPNBCKF_03113

12. R08774 (rxn15783_c0), EC 2.1.1.201
   S-Adenosyl-L-methionine + 2-Polyprenyl-6-methoxy-1,4-benzoquinone => H+ + S-Adenosyl-homocysteine + 2-Polyprenyl-3-methyl-6-methoxy-1,4-benzoquinone  (cytosol)
   Genes: GJPNBCKF_03113